Biotin metabolism in Salmonella enterica subsp enterica serovar Agona str 64 H 00
Subsystem of AGORA2 Salmonella enterica subsp enterica serovar Agona str 64 H 00, a genome-scale metabolic model of Salmonella enterica subsp enterica serovar Agona str 64 H 00, version 2.01. It holds 19 reactions and 13 genes.

1. 8-amino-7-oxononanoate synthase, EC 2.3.1.47
   L-alanine + proton + Pimeloyl-CoA <=> 8-Amino-7-oxononanoate + Carbon dioxide + Coenzyme A  (cytosol)
   MetaNetX MNXR733

2. adenosylmethionine-8-amino-7-oxononanoate transaminase, EC 2.6.1.62
   8-Amino-7-oxononanoate + S-Adenosyl-L-methionine <=> S-Adenosyl-4-methylthio-2-oxobutanoate + 7,8-Diaminononanoate  (cytosol)
   Genes: 1265632.3.4316.peg
   MetaNetX MNXR700

3. dethiobiotin synthase, EC 6.3.3.3
   ATP + Carbon dioxide + 7,8-Diaminononanoate => ADP + Dethiobiotin + 3 proton + hydrogenphosphate  (cytosol)
   Genes: 1265632.3.1168.peg or 1265632.3.4312.peg
   MetaNetX MNXR1455

4. Biotin synthase, EC 2.8.1.6
   S-Adenosyl-L-methionine + Dethiobiotin + Sulfur => Biotin + 5-Deoxyadenosine + proton + L-methionine  (cytosol)
   Genes: 1265632.3.4315.peg
   MetaNetX MNXR81823

5. Biotin-amide amidohydrolase
   Biotin amide + Water <=> Biotin + Ammonium  (cytosol)
   Genes: SA64_RS22825 or WP_000789870.1

6. Biotin sulfoxide reductase, EC 1.-.-.-
   d-biotin d-sulfoxide + proton + Nicotinamide adenine dinucleotide - reduced => Biotin + Water + Nicotinamide adenine dinucleotide  (cytosol)
   Genes: SA64_RS14135 or WP_000148467.1
   MetaNetX MNXR26767

7. Biotin sulfoxide reductase, EC 1.-.-.-
   d-biotin d-sulfoxide + proton + Nicotinamide adenine dinucleotide phosphate - reduced => Biotin + Water + Nicotinamide adenine dinucleotide phosphate  (cytosol)
   Genes: SA64_RS14135 or WP_000148467.1
   MetaNetX MNXR26768

8. biotin-carboxyl-carrier-protein:carbon-dioxide ligase (ADP-forming)
   Holocarboxylase (biotin covalent bound to Lys residue of apoC) + ATP + Bicarbonate => ADP + Carboxybiotin-carboxyl-carrier protein + proton + hydrogenphosphate  (cytosol)
   Genes: (SA64_RS22765 and SA64_RS18535 and unknown gene and SA64_RS18540) or WP_000815602.1

9. Biotinidase (Biotin), EC 3.5.1.12
   Biocytin + Water => Biotin + L-lysine  (cytosol)
   Genes: SA64_RS22825 or WP_000789870.1
   MetaNetX MNXR96331

10. Malonyl-CoA methyltransferase BioC, EC 2.1.1.197
   S-Adenosyl-L-methionine + Malonyl-CoA => S-Adenosyl-L-homocysteine + Malonyl-CoA methyl ester  (cytosol)

11. Malonyl-CoA condensation catalyzed by FabH
   proton + Malonyl-[acyl-carrier protein] + Malonyl-CoA methyl ester => 3-ketoglutaryl-ACP methyl ester + Carbon dioxide + Coenzyme A  (cytosol)

12. 3-ketoacyl-ACP-reductase (FabG)
   3-ketoglutaryl-ACP methyl ester + proton + Nicotinamide adenine dinucleotide phosphate - reduced => 3-hydroxyglutaryl-ACP methyl ester + Nicotinamide adenine dinucleotide phosphate  (cytosol)

13. 3-hydroxyacyl-ACP-dehydratase (FabZ)
   3-hydroxyglutaryl-ACP methyl ester => Enoylglutaryl-ACP methyl ester + Water  (cytosol)

14. Enoyl-ACP-reductase (FabI)
   Enoylglutaryl-ACP methyl ester + proton + Nicotinamide adenine dinucleotide phosphate - reduced => Glutaryl-ACP methyl ester + Nicotinamide adenine dinucleotide phosphate  (cytosol)

15. Glutaryl-ACP condensation catalyzed by FabB or FabF
   Glutaryl-ACP methyl ester + proton + Malonyl-[acyl-carrier protein] => 3-ketopimeloyl-ACP methyl ester + acyl carrier protein + Carbon dioxide  (cytosol)

16. 3-ketoacyl-ACP-reductase (FabG)
   3-ketopimeloyl-ACP methyl ester + proton + Nicotinamide adenine dinucleotide phosphate - reduced => 3-hydroxypimeloyl-ACP methyl ester + Nicotinamide adenine dinucleotide phosphate  (cytosol)

17. 3-hydroxyacyl-ACP-dehydratase (FabZ)
   3-hydroxypimeloyl-ACP methyl ester => Enoylpimeloyl-ACP methyl ester + Water  (cytosol)

18. Enoyl-ACP-reductase (FabI)
   Enoylpimeloyl-ACP methyl ester + proton + Nicotinamide adenine dinucleotide phosphate - reduced => Nicotinamide adenine dinucleotide phosphate + Pimeloyl-ACP methyl ester  (cytosol)

19. Cleavage of ester from pimeloyl-ACP methyl ester (BioH), EC 3.1.1.85
   Water + Pimeloyl-ACP methyl ester => proton + methanol + Pimeloyl-ACP  (cytosol)
   Genes: 1265632.3.1726_4.peg

Genes: 1265632.3.4316.peg, SA64_RS22825, WP_000789870.1, SA64_RS14135, WP_000148467.1, SA64_RS22765, SA64_RS18535, SA64_RS18540, WP_000815602.1, 1265632.3.4315.peg, 1265632.3.1168.peg, 1265632.3.4312.peg, 1265632.3.1726_4.peg